One subsystem of ER (cumbof/muODE), a genome-scale metabolic model of an organism or community that the file does not name: 3 reactions and 3 genes.

1. ATP:sulfate adenylyltransferase, EC 2.7.7.4
   ATP + Sulfate <=> PPi + APS  (cytosol)
   Genes: CP001107_1_2184 and CP001107_1_2185
   KEGG R00529; MetaNetX MNXR104240

2. AMP,sulfite:acceptor oxidoreductase (adenosine-5'-phosphosulfate-forming), EC 1.8.99.2
   APS + FADH2 => 2 H+ + AMP + FAD + Sulfite  (cytosol)
   Genes: CP001107_1_2187
   KEGG R08553; MetaNetX MNXR112091

3. ATP:selenate adenylyltransferase, EC 2.7.7.4
   ATP + Selenate => PPi + H+ + Adenylylselenate  (cytosol)
   Genes: CP001107_1_2184 and CP001107_1_2185
   KEGG R04929; MetaNetX MNXR109227

Genes: CP001107_1_2184, CP001107_1_2185, CP001107_1_2187

Subsystem: sulfite oxidation III